AGORA2 Bacillus cereus BDRD Cer4: Beta-alanine metabolism
Organism: Bacillus cereus BDRD Cer4
10 reactions and 27 genes.

reaction | equation | compartment | EC | gene rule | PMID
3HPCOAHYD: 3-Hydroxyisobutyryl-Coenzyme A Hydrolase | 3-hydroxypropanoyl-CoA(4-) + H2O → 3-hydroxypropionate + CoA + H+ | cytosol | 3.1.2.4 | BCERE0015_RS11395 or WP_000139775.1 | -
ABUTD: Aminobutyraldehyde Dehydrogenase | 4-Aminobutanal + H2O + NAD+ → 4-Aminobutanoate + 2 H+ + NADH | cytosol | 1.2.1.-, 1.2.1.19, 1.2.1.3 | (WP_000716485.1 or WP_000920973.1 or WP_000028370.1 or BCERE0015_RS17500 or BCERE0015_RS06170 or WP_000080281.1) or (WP_000591709.1 or BCERE0015_RS11725 or WP_000414846.1 or BCERE0015_RS18575) | -
ABUTR: 4-Aminobutyraldehyde:nad[c]+ oxidoreductase | 4-Aminobutanal + H2O + NADP+ ⇌ 4-Aminobutanoate + 2 H+ + NADPH | cytosol | 1.2.1.3 | WP_000028370.1 or WP_000080281.1 or BCERE0015_RS06170 or BCERE0015_RS17500 or WP_000716485.1 or WP_000920973.1 | -
ASP1DC: Aspartate 1-Decarboxylase | L-aspartate + H+ → beta-alanine + CO2 | cytosol | 4.1.1.11, 4.1.1.15 | 526978.3.1349.peg | -
APATr: B-alanine-pyruvate aminotransferase | beta-alanine + Pyruvate ⇌ L-alanine + 3-oxopropanoate | cytosol | 2.6.1.18 | WP_000648386.1 or WP_000312926.1 | -
BAMHH: beta-Alanyl-N(pai)-methyl-L-histidine hydrolase | Anserine + H2O ⇌ 3-Methylhistidine + beta-alanine | cytosol | - | WP_000411039.1 or WP_000994025.1 or WP_001102862.1 | -
CEBALAOR: N-(D-1-carboxyethyl)-beta-alanine:NAD+ oxidoreductase(beta-alanine-forming) | beta-Alanopine + H2O + NAD+ ⇌ beta-alanine + H+ + NADH + Pyruvate | cytosol | - | WP_000637205.1 or BCERE0015_RS10890 or BCERE0015_RS02880 | -
NABALAAH: N-Acetyl-beta-alanine amidohydrolase | H2O + N-Acetyl-beta-alanine ⇌ Acetate + beta-alanine | cytosol | - | WP_002179749.1 or BCERE0015_RS20500 | -
BACOAAL: beta-Alanyl-CoA cmmonia-lyase | beta-Alanyl-CoA ⇌ H+ + Ammonium + acryloyl-CoA(4-) | cytosol | - | BCERE0015_RS22185 or WP_000813966.1 or WP_000041296.1 or BCERE0015_RS17525 | -
BAMPPALDOX: Beta-Aminopropion Aldehyde:NAD+ Oxidoreductase | beta-Aminopropion aldehyde + H2O + NAD+ → beta-alanine + 2 H+ + NADH | cytosol | - | BCERE0015_RS06170 or BCERE0015_RS17500 or WP_000080281.1 or WP_000028370.1 or WP_000716485.1 or WP_000920973.1 | -

Genes: BCERE0015_RS11395, WP_000139775.1, WP_000716485.1, WP_000920973.1, WP_000028370.1, BCERE0015_RS17500, BCERE0015_RS06170, WP_000080281.1, WP_000591709.1, BCERE0015_RS11725, WP_000414846.1, BCERE0015_RS18575, WP_000648386.1, WP_000312926.1, 526978.3.1349.peg, BCERE0015_RS22185, WP_000813966.1, WP_000041296.1, BCERE0015_RS17525, WP_000411039.1, WP_000994025.1, WP_001102862.1, WP_000637205.1, BCERE0015_RS10890, BCERE0015_RS02880, WP_002179749.1, BCERE0015_RS20500